guanosine nucleotides degradation II in an organism or community that the file does not name
Subsystem of L_lactis_3A (DriesClose/Validation-PaRMMoSaHN), a genome-scale metabolic model of an organism or community that the file does not name. It holds 27 reactions and 3 genes.

- H2O + AMP => Phosphate + Adenosine in the cytosol. Adenosine 5'-monophosphate phosphohydrolase (EC 3.1.3.5), encoded by EABAIN_06090 or EABAIN_07830.
- H2O + Adenosine => Adenine + D-Ribose in the cytosol. Adenosine ribohydrolase (EC 3.2.2.1), encoded by EABAIN_06730.
- H2O + Xanthosine <=> D-Ribose + XAN in the cytosol. Xanthosine ribohydrolase (EC 3.2.2.1), encoded by EABAIN_06730.
- H2O + Nebularine <=> D-Ribose + Purine in the cytosol. N-D-ribosylpurine ribohydrolase (EC 3.2.2.1), encoded by EABAIN_06730.
- H2O + Nebularine <=> Purine + beta-D-Ribofuranose in the cytosol. N-D-ribosylpurine ribohydrolase (EC 3.2.2.1), encoded by EABAIN_06730.
- H2O + Adenosine <=> Adenine + beta-D-Ribofuranose in the cytosol. Adenosine ribohydrolase (EC 3.2.2.1), encoded by EABAIN_06730.
- H2O + Guanosine <=> Guanine + beta-D-Ribofuranose in the cytosol. Guanosine ribohydrolase (EC 3.2.2.1), encoded by EABAIN_06730.
- H2O + Inosine <=> HYXN + beta-D-Ribofuranose in the cytosol. Inosine ribohydrolase (EC 3.2.2.1), encoded by EABAIN_06730.
- H2O + Xanthosine <=> XAN + beta-D-Ribofuranose in the cytosol. Xanthosine ribohydrolase (EC 3.2.2.1), encoded by EABAIN_06730.
- H2O + CMP => Phosphate + Cytidine in the cytosol. Cytidine-5'-monophosphate phosphohydrolase (EC 3.1.3.5), encoded by EABAIN_06090 or EABAIN_07830.
- H2O + UMP => Phosphate + Uridine in the cytosol. Uridine 5'-monophosphate phosphohydrolase (EC 3.1.3.5), encoded by EABAIN_06090 or EABAIN_07830.
- H2O + IMP => Phosphate + Inosine in the cytosol. Inosine 5'-monophosphate phosphohydrolase (EC 3.1.3.5), encoded by EABAIN_06090 or EABAIN_07830.
- H2O + Inosine => D-Ribose + HYXN in the cytosol. Inosine ribohydrolase (EC 3.2.2.1), encoded by EABAIN_06730.
- H2O + GMP => Phosphate + Guanosine in the cytosol. Guanosine 5'-monophosphate phosphohydrolase (EC 3.1.3.5), encoded by EABAIN_06090 or EABAIN_07830.
- H2O + Guanosine => D-Ribose + Guanine in the cytosol. Guanosine ribohydrolase (EC 3.2.2.1), encoded by EABAIN_06730.
- H2O + dTMP => Phosphate + Thymidine in the cytosol. Thymidylate 5'-phosphohydrolase (EC 3.1.3.5), encoded by EABAIN_06090 or EABAIN_07830.
- H2O + dCMP => Phosphate + Deoxycytidine in the cytosol. 2'-Deoxycytidine 5'-monophosphate phosphohydrolase (EC 3.1.3.5), encoded by EABAIN_06090 or EABAIN_07830.
- H2O + dGMP => Phosphate + Deoxyguanosine in the cytosol. 2'-Deoxyguanosine 5'-monophosphate phosphohydrolase (EC 3.1.3.5), encoded by EABAIN_06090 or EABAIN_07830.
- H2O + dAMP => Phosphate + Deoxyadenosine in the cytosol. 2'-Deoxyadenosine 5'-monophosphate phosphohydrolase (EC 3.1.3.5), encoded by EABAIN_06090 or EABAIN_07830.
- H2O + dUMP => Phosphate + Deoxyuridine in the cytosol. 2'-Deoxyuridine 5'-monophosphate phosphohydrolase (EC 3.1.3.5), encoded by EABAIN_06090 or EABAIN_07830.
- H2O + Nicotinamide ribonucleotide => Phosphate + N-Ribosylnicotinamide in the cytosol. Nicotinamide ribonucleotide phosphohydrolase (EC 3.1.3.5), encoded by EABAIN_06090 or EABAIN_07830.
- H2O + N-Ribosylnicotinamide => H+ + D-Ribose + Nicotinamide in the cytosol. N-Ribosylnicotinamide ribohydrolase (EC 3.2.2.1), encoded by EABAIN_06730.
- H2O + N-Ribosylnicotinamide => H+ + Nicotinamide + beta-D-Ribofuranose in the cytosol. N-ribosylnicotinamide ribohydrolase (EC 3.2.2.1), encoded by EABAIN_06730.
- H2O + XMP => Phosphate + Xanthosine in the cytosol. Xanthosine 5'-phosphate phosphohydrolase (EC 3.1.3.5), encoded by EABAIN_06090 or EABAIN_07830.
- H2O + Nicotinate ribonucleotide => Phosphate + Nicotinate D-ribonucleoside in the cytosol. Nicotinate D-ribonucleotide phosphohydrolase (EC 3.1.3.5), encoded by EABAIN_06090 or EABAIN_07830.
- H2O + 5'-Ribonucleotide => Phosphate + H+ + Ribonucleoside in the cytosol. 5'-ribonucleotide phosphohydrolase (EC 3.1.3.5), encoded by EABAIN_06090 or EABAIN_07830.
- H2O + dIMP => Phosphate + Deoxyinosine in the cytosol. 5'-nucleotidase (dIMP) (EC 3.1.3.5), encoded by EABAIN_06090 or EABAIN_07830.

Genes: EABAIN_06090, EABAIN_07830, EABAIN_06730